One subsystem of 2774_or_mb1_mdr_rdr_dp_mb2_lib_bz_fix (JorgeAEP/JorgeEspejel_MasterThesis), a genome-scale metabolic model of an organism or community that the file does not name: 119 reactions and 56 genes.
The model file names no subsystems; reactions are grouped by the subsystem or pathway that their identifiers have in BiGG, VMH, KEGG or MetaCyc, so a group may be only a fragment of its pathway.

reaction | equation | compartment | EC | gene rule | PMID
2 Phosphoglycolate transport inout via proton symport | 2-Phosphoglycolate [extracellular space] + H+ [extracellular space] ⇌ 2-Phosphoglycolate [cytosol] + H+ [cytosol] | several | - | - | -
MNXR68734 | 4-Hydroxy-benzyl alcohol [extracellular space] ⇌ 4-Hydroxy-benzyl alcohol [cytosol] | several | - | - | -
Trans-4-Hydroxy-L-proline transport (transport mechanism unknown - evidence from biolog data) | Trans 4 Hydroxy L proline [extracellular space] ⇌ Trans 4 Hydroxy L proline [cytosol] | several | - | - | -
N acetyl D mannosamine proton symport | N-Acetyl-D-mannosamine [extracellular space] + H+ [extracellular space] → N-Acetyl-D-mannosamine [cytosol] + H+ [cytosol] | several | - | - | -
Dipeptide transport via ABC system ala-gln | Ala-Gln [extracellular space] + ATP [cytosol] + H2O [cytosol] → ADP [cytosol] + Ala-Gln [cytosol] + H+ [cytosol] + Phosphate [cytosol] | several | - | LFDGHD_01607 | -
Dipeptide transport via ABC system ala-gly | L-alanylglycine [extracellular space] + ATP [cytosol] + H2O [cytosol] → ADP [cytosol] + L-alanylglycine [cytosol] + H+ [cytosol] + Phosphate [cytosol] | several | - | LFDGHD_01607 | -
Dipeptide transport via ABC system ala-his | Ala-His [extracellular space] + ATP [cytosol] + H2O [cytosol] → ADP [cytosol] + Ala-His [cytosol] + H+ [cytosol] + Phosphate [cytosol] | several | - | LFDGHD_01607 | -
Dipeptide transport via ABC system ala-leu | Ala-Leu [extracellular space] + ATP [cytosol] + H2O [cytosol] → ADP [cytosol] + Ala-Leu [cytosol] + H+ [cytosol] + Phosphate [cytosol] | several | - | LFDGHD_01607 | -
Dipeptide transport via ABC system ala-thr | Ala-L-Thr-L [extracellular space] + ATP [cytosol] + H2O [cytosol] → ADP [cytosol] + Ala-L-Thr-L [cytosol] + H+ [cytosol] + Phosphate [cytosol] | several | - | LFDGHD_01607 | -
L-alanine transport via ABC system | L-Alanine [extracellular space] + ATP [cytosol] + H2O [cytosol] → ADP [cytosol] + L-Alanine [cytosol] + H+ [cytosol] + Phosphate [cytosol] | several | - | LFDGHD_00351 or LFDGHD_00536 | -
L-arabinose transport via proton symport | L-Arabinose [extracellular space] + H+ [extracellular space] → L-Arabinose [cytosol] + H+ [cytosol] | several | - | LFDGHD_00556 | -
L-aspartate transport via ABC system | L-Aspartate [extracellular space] + ATP [cytosol] + H2O [cytosol] → ADP [cytosol] + L-Aspartate [cytosol] + H+ [cytosol] + Phosphate [cytosol] | several | 3.6.3.21 | LFDGHD_00351 or LFDGHD_00536 | -
Cytochrome c peroxidase | 2 Ferrocytochrome c C42H53FeN8O6S2 [cytosol] + Hydrogen peroxide [periplasm] + 2 H+ [periplasm] → 2 Ferricytochrome c C42H52FeN8O6S2 [cytosol] + 2 H2O [periplasm] | several | - | LFDGHD_04151 | -
Choline transport via ABC system | ATP [cytosol] + Choline [extracellular space] + H2O [cytosol] → ADP [cytosol] + Choline [cytosol] + H+ [cytosol] + Phosphate [cytosol] | several | - | LFDGHD_00351 or LFDGHD_04263 or (LFDGHD_00351 and LFDGHD_00536) | -
Choline sulfate transport in via ABC system | ATP [cytosol] + Choline sulfate [extracellular space] + H2O [cytosol] → ADP [cytosol] + Choline sulfate [cytosol] + H+ [cytosol] + Phosphate [cytosol] | several | - | LFDGHD_04263 | -
MNXR1163 | ATP [cytosol] + Chsterol c [extracellular space] + H2O [cytosol] → ADP [cytosol] + Chsterol c [cytosol] + H+ [cytosol] + Phosphate [cytosol] | several | - | LFDGHD_00535 | -
L-carnitine transport via ABC system | ATP [cytosol] + L-Carnitine [extracellular space] + H2O [cytosol] → ADP [cytosol] + L-Carnitine [cytosol] + H+ [cytosol] + Phosphate [cytosol] | several | - | LFDGHD_04263 | -
L-cysteine transport via ABC system | ATP [cytosol] + L-Cysteine [extracellular space] + H2O [cytosol] → ADP [cytosol] + L-Cysteine [cytosol] + H+ [cytosol] + Phosphate [cytosol] | several | 3.6.3.21 | LFDGHD_00351 or LFDGHD_00536 | -
Major Facilitator(MFS) TCDB:2.A.1.14.6 | Chloride [extracellular space] ⇌ Chloride [cytosol] | several | - | LFDGHD_02928 | -
Dipeptide transport via ABC system  ala asp | Ala L asp L [extracellular space] + ATP [cytosol] + H2O [cytosol] → ADP [cytosol] + Ala L asp L [cytosol] + H+ [cytosol] + Phosphate [cytosol] | several | - | LFDGHD_01607 or LFDGHD_01829 | -
Dipeptide transport via ABC system  gly glu | ATP [cytosol] + Gly glu L [extracellular space] + H2O [cytosol] → ADP [cytosol] + Gly glu L [cytosol] + H+ [cytosol] + Phosphate [cytosol] | several | - | LFDGHD_01607 or LFDGHD_01829 | -
Dipeptide transport via ABC system  met ala | ATP [cytosol] + H2O [cytosol] + Met L ala L C8H16N2O3S [extracellular space] → ADP [cytosol] + H+ [cytosol] + Met L ala L C8H16N2O3S [cytosol] + Phosphate [cytosol] | several | - | LFDGHD_01607 or LFDGHD_01829 | -
Dipeptide transport via ABC system  gly asp | ATP [cytosol] + Gly asp L [extracellular space] + H2O [cytosol] → ADP [cytosol] + Gly asp L [cytosol] + H+ [cytosol] + Phosphate [cytosol] | several | - | LFDGHD_01607 or LFDGHD_01829 | -
Dipeptide transport via ABC system  gly pro L | ATP [cytosol] + Gly pro L C7H12N2O3 [extracellular space] + H2O [cytosol] → ADP [cytosol] + Gly pro L C7H12N2O3 [cytosol] + H+ [cytosol] + Phosphate [cytosol] | several | - | LFDGHD_01607 or LFDGHD_01829 | -
Dipeptide transport via ABC system  cgly | ATP [cytosol] + Cys Gly [extracellular space] + H2O [cytosol] → ADP [cytosol] + Cys Gly [cytosol] + H+ [cytosol] + Phosphate [cytosol] | several | - | LFDGHD_01607 or LFDGHD_01829 | -
Dipeptide transport via ABC system  ala glu | Ala L glu L [extracellular space] + ATP [cytosol] + H2O [cytosol] → ADP [cytosol] + Ala L glu L [cytosol] + H+ [cytosol] + Phosphate [cytosol] | several | - | LFDGHD_01607 or LFDGHD_01829 | -
Dipeptide transport via ABC system  gly asn | ATP [cytosol] + Gly asn L [extracellular space] + H2O [cytosol] → ADP [cytosol] + Gly asn L [cytosol] + H+ [cytosol] + Phosphate [cytosol] | several | - | LFDGHD_01607 or LFDGHD_01829 | -
5-Deoxy-D-ribose transport by diffusion | 5'-deoxyribose [cytosol] → 5'-deoxyribose [extracellular space] | several | - | - | -
S-methyl-5-thio-D-ribose 1-phosphate transport via diffusion | 5-Methylthio-5-deoxy-D-ribulose 1-phosphate [cytosol] → 5-Methylthio-5-deoxy-D-ribulose 1-phosphate [extracellular space] | several | - | - | -
Iron (II) transport via ABC system | ATP [cytosol] + Fe2+ [extracellular space] + H2O [cytosol] → ADP [cytosol] + Fe2+ [cytosol] + H+ [cytosol] + Phosphate [cytosol] | several | - | LFDGHD_01531 or LFDGHD_01977 or LFDGHD_01982 or LFDGHD_03432 | -
Iron (III) transport via ABC system | ATP [cytosol] + Iron (Fe3+) [extracellular space] + H2O [cytosol] → ADP [cytosol] + Iron (Fe3+) [cytosol] + H+ [cytosol] + Phosphate [cytosol] | several | 3.6.3.30 | LFDGHD_04263 or LFDGHD_04469 | -
D-fructose transport in via proton symport (periplasm) | D-Fructose [periplasm] + H+ [periplasm] → D-Fructose [cytosol] + H+ [cytosol] | several | - | LFDGHD_03781 | -
Fumarate reversible transport via symport | Fumarate [extracellular space] + H+ [extracellular space] → Fumarate [cytosol] + H+ [cytosol] | several | - | LFDGHD_01401 | -
Galactomannan transport via ABC system | ATP [cytosol] + Galactomannan(n=4 repeat units mannose, alpha-1,4 man) [extracellular space] + H2O [cytosol] → ADP [cytosol] + Galactomannan(n=4 repeat units mannose, alpha-1,4 man) [cytosol] + H+ [cytosol] + Phosphate [cytosol] | several | - | LFDGHD_01829 | -
Galactomannan transport via ABC system | ATP [cytosol] + Galactomannan(n=6 repeat units mannose, alpha-1,4 man) [extracellular space] + H2O [cytosol] → ADP [cytosol] + Galactomannan(n=6 repeat units mannose, alpha-1,4 man) [cytosol] + H+ [cytosol] + Phosphate [cytosol] | several | - | LFDGHD_01829 | -
D-galacturonate transport via proton symport, reversible | D-Galacturonate [extracellular space] + H+ [extracellular space] → D-Galacturonate [cytosol] + H+ [cytosol] | several | - | LFDGHD_00831 | -
D galactose transport in via proton symport | D-Galactose [extracellular space] + H+ [extracellular space] → D-Galactose [cytosol] + H+ [cytosol] | several | - | LFDGHD_00556 or LFDGHD_00832 or LFDGHD_04603 | -
Glucomannan transport via ABC system | ATP [cytosol] + Glucomannan (n=4 repeat units, glc beta-1,4 man) [extracellular space] + H2O [cytosol] → ADP [cytosol] + Glucomannan (n=4 repeat units, glc beta-1,4 man) [cytosol] + H+ [cytosol] + Phosphate [cytosol] | several | - | LFDGHD_01829 | -
Glucomannan transport via ABC system | ATP [cytosol] + Glucomannan (n=6 repeat units, glc beta-1,4 man) [extracellular space] + H2O [cytosol] → ADP [cytosol] + Glucomannan (n=6 repeat units, glc beta-1,4 man) [cytosol] + H+ [cytosol] + Phosphate [cytosol] | several | - | LFDGHD_01829 | -
D gluconate transport via proton symport | D Gluconate [extracellular space] + H+ [extracellular space] → D Gluconate [cytosol] + H+ [cytosol] | several | - | - | -
D-gluconate transport via proton symport, reversible | D-Gluconate [extracellular space] + H+ [extracellular space] → D-Gluconate [cytosol] + H+ [cytosol] | several | - | LFDGHD_04091 or LFDGHD_04310 | -
D-glucuronate transport via proton symport, reversible | D-Glucuronate [extracellular space] + H+ [extracellular space] → D-Glucuronate [cytosol] + H+ [cytosol] | several | - | LFDGHD_00831 | -
L-glutamine transport via ABC system | ATP [cytosol] + L-Glutamine [extracellular space] + H2O [cytosol] → ADP [cytosol] + L-Glutamine [cytosol] + H+ [cytosol] + Phosphate [cytosol] | several | 3.6.3.21 | LFDGHD_00351 or LFDGHD_00536 or LFDGHD_01162 or LFDGHD_01343 | -
Glucan transport via ATP transporter | ATP [cytosol] + Beta-1,3/1,4-glucan (Barley, n=6, Glc beta1->3,4 Glc) [extracellular space] + H2O [cytosol] → ADP [cytosol] + Beta-1,3/1,4-glucan (Barley, n=6, Glc beta1->3,4 Glc) [cytosol] + H+ [cytosol] + Phosphate [cytosol] | several | - | - | -
Glucan transport via ATP transporter | ATP [cytosol] + Beta-1,3/1,4-glucan (Barley, n=4, Glc beta1->3,4 Glc) [extracellular space] + H2O [cytosol] → ADP [cytosol] + Beta-1,3/1,4-glucan (Barley, n=4, Glc beta1->3,4 Glc) [cytosol] + H+ [cytosol] + Phosphate [cytosol] | several | - | - | -
L-glutamate transport via ABC system | ATP [cytosol] + L-Glutamate [extracellular space] + H2O [cytosol] → ADP [cytosol] + L-Glutamate [cytosol] + H+ [cytosol] + Phosphate [cytosol] | several | 3.6.3.21 | LFDGHD_00351 or LFDGHD_00536 | -
Na+/glutamate symport | L-Glutamate [extracellular space] + Sodium [extracellular space] → L-Glutamate [cytosol] + Sodium [cytosol] | several | - | LFDGHD_03093 | -
Glycine betaine transport via ABC system | ATP [cytosol] + Glycine betaine [extracellular space] + H2O [cytosol] → ADP [cytosol] + Glycine betaine [cytosol] + H+ [cytosol] + Phosphate [cytosol] | several | - | LFDGHD_00351 or LFDGHD_01531 or LFDGHD_03555 or (LFDGHD_00351 and LFDGHD_00536) | -
Gly-Cys ABC transporters | ATP [cytosol] + Gly-Cys [extracellular space] + H2O [cytosol] → ADP [cytosol] + Gly-Cys [cytosol] + Phosphate [cytosol] + H+ [cytosol] | several | - | LFDGHD_01607 | -
Dipeptide transport via ABC system gly-gln | ATP [cytosol] + Gly-Gln [extracellular space] + H2O [cytosol] → ADP [cytosol] + Gly-Gln [cytosol] + H+ [cytosol] + Phosphate [cytosol] | several | - | LFDGHD_01607 | -
Tripeptide transport | ATP [cytosol] + Glycine-glycine-glutamine tripeptide [extracellular space] + H2O [cytosol] → ADP [cytosol] + Glycine-glycine-glutamine tripeptide [cytosol] + H+ [cytosol] + Phosphate [cytosol] | several | - | LFDGHD_01607 | -
Gly-Leu ABC transporters | ATP [cytosol] + Gly-Leu [extracellular space] + H2O [cytosol] → ADP [cytosol] + Gly-Leu [cytosol] + Phosphate [cytosol] + H+ [cytosol] | several | - | LFDGHD_01607 | -
Dipeptide transport via ABC system gly-met | ATP [cytosol] + Gly-Met [extracellular space] + H2O [cytosol] → ADP [cytosol] + Gly-Met [cytosol] + H+ [cytosol] + Phosphate [cytosol] | several | - | LFDGHD_01607 | -
Gly-Phe ABC transporters | ATP [cytosol] + Gly-Phe [extracellular space] + H2O [cytosol] → ADP [cytosol] + Gly-Phe [cytosol] + Phosphate [cytosol] + H+ [cytosol] | several | - | LFDGHD_01607 | -
Gly-Try ABC transporters | ATP [cytosol] + Gly-Tyr [extracellular space] + H2O [cytosol] → ADP [cytosol] + Gly-Tyr [cytosol] + Phosphate [cytosol] + H+ [cytosol] | several | - | LFDGHD_01607 | -
Glycine transport via ABC system | ATP [cytosol] + Glycine [periplasm] + H2O [cytosol] → ADP [cytosol] + Glycine [cytosol] + H+ [cytosol] + Phosphate [cytosol] | several | - | LFDGHD_03555 | -
Glutathione transport | ATP [cytosol] + Reduced glutathione [extracellular space] + H2O [cytosol] → ADP [cytosol] + Reduced glutathione [cytosol] + H+ [cytosol] + Phosphate [cytosol] | several | - | LFDGHD_00536 | -
H2s transport (diffusion) | Hydrogen sulfide [cytosol] ⇌ Hydrogen sulfide [extracellular space] | several | - | none (spontaneous) | -
Bicarbonate transport via ABC | ATP [cytosol] + H2O [cytosol] + Bicarbonate [extracellular space] → ADP [cytosol] + H+ [cytosol] + Bicarbonate [cytosol] + Phosphate [cytosol] | several | - | LFDGHD_03555 | -
Heme transport via ABC system | ATP [cytosol] + H2O [cytosol] + Protoheme [extracellular space] → ADP [cytosol] + H+ [cytosol] + Protoheme [cytosol] + Phosphate [cytosol] | several | 3.6.3.41 | LFDGHD_01531 | -
Hexanesulfonate transport via ABC system | ATP [cytosol] + H2O [cytosol] + Hexanesulfonate [extracellular space] → ADP [cytosol] + H+ [cytosol] + Hexanesulfonate [cytosol] + Phosphate [cytosol] | several | - | LFDGHD_03555 | -
THIA Transport | 3-[(3aS,4S,5R,7aS)-5-hydroxy-7a-methyl-1-oxo-octahydro-1H-indene-4-carboxylate [extracellular space] ⇌ 3-[(3aS,4S,5R,7aS)-5-hydroxy-7a-methyl-1-oxo-octahydro-1H-indene-4-carboxylate [cytosol] | several | - | - | -
L-histidine transport via ABC system | ATP [cytosol] + H2O [cytosol] + L-Histidine [extracellular space] → ADP [cytosol] + H+ [cytosol] + L-Histidine [cytosol] + Phosphate [cytosol] | several | 3.6.3.21 | LFDGHD_00351 or LFDGHD_00536 | -
L-isoleucine transport via ABC system | ATP [cytosol] + H2O [cytosol] + L-Isoleucine [extracellular space] → ADP [cytosol] + H+ [cytosol] + L-Isoleucine [cytosol] + Phosphate [cytosol] | several | - | LFDGHD_00351 or LFDGHD_00536 | -
Inositol transport in via ABC transport | ATP [cytosol] + H2O [cytosol] + Myo-Inositol [extracellular space] → ADP [cytosol] + H+ [cytosol] + Myo-Inositol [cytosol] + Phosphate [cytosol] | several | - | LFDGHD_04916 | -
Potassium ABC transporter | ATP [cytosol] + H2O [cytosol] + Potassium [extracellular space] → ADP [cytosol] + H+ [cytosol] + Potassium [cytosol] + Phosphate [cytosol] | several | 3.6.3.10, 3.6.3.12 | (LFDGHD_02023 and LFDGHD_02024) or (LFDGHD_02022 and LFDGHD_02023 and LFDGHD_02024) | -
Cysteate transport via ABC system | L-Cysteate [extracellular space] + ATP [cytosol] + H2O [cytosol] → L-Cysteate [cytosol] + ADP [cytosol] + H+ [cytosol] + Phosphate [cytosol] | several | - | LFDGHD_03555 | -
L-leucine transport via ABC system | ATP [cytosol] + H2O [cytosol] + L-Leucine [extracellular space] → ADP [cytosol] + H+ [cytosol] + L-Leucine [cytosol] + Phosphate [cytosol] | several | - | LFDGHD_00351 or LFDGHD_00536 | -
L-leucine transport in via sodium symport | L-Leucine [periplasm] + Sodium [periplasm] ⇌ L-Leucine [cytosol] + Sodium [cytosol] | several | - | - | -
Laminoribiose transport via ABC-transporter | ATP [cytosol] + H2O [cytosol] + Laminaribiose [extracellular space] → ADP [cytosol] + H+ [cytosol] + Laminaribiose [cytosol] + Phosphate [cytosol] | several | - | - | -
Tripeptide transport | ATP [cytosol] + H2O [cytosol] + Lysine-glutamine-glycine tripeptide [extracellular space] → ADP [cytosol] + H+ [cytosol] + Lysine-glutamine-glycine tripeptide [cytosol] + Phosphate [cytosol] | several | - | LFDGHD_01607 | -
L lysine transport out via proton antiport reversible | H+ [extracellular space] + L-Lysine [cytosol] → H+ [cytosol] + L-Lysine [extracellular space] | several | - | LFDGHD_02708 | -
MALTHPabc | ATP [cytosol] + H2O [cytosol] + Maltoheptaose [extracellular space] → ADP [cytosol] + H+ [cytosol] + Maltoheptaose [cytosol] + Phosphate [cytosol] | several | - | - | -
L malate reversible transport via proton symport | H+ [extracellular space] + L-Malate [extracellular space] → H+ [cytosol] + L-Malate [cytosol] | several | - | LFDGHD_01401 | -
D-methionine transport via ABC system | ATP [cytosol] + H2O [cytosol] + D-Methionine [extracellular space] → ADP [cytosol] + H+ [cytosol] + D-Methionine [cytosol] + Phosphate [cytosol] | several | - | LFDGHD_01020 or LFDGHD_03555 or LFDGHD_04755 | -
L methionine R oxide transport via ABC system | ATP [cytosol] + H2O [cytosol] + L methionine R oxide [extracellular space] → ADP [cytosol] + H+ [cytosol] + L methionine R oxide [cytosol] + Phosphate [cytosol] | several | - | LFDGHD_03555 or LFDGHD_04755 | -
L methionine S oxide transport via ABC system | ATP [cytosol] + H2O [cytosol] + L Methionine S oxide [extracellular space] → ADP [cytosol] + H+ [cytosol] + L Methionine S oxide [cytosol] + Phosphate [cytosol] | several | - | LFDGHD_03555 or LFDGHD_04755 | -
L-methionine transport via ABC system | ATP [cytosol] + H2O [cytosol] + L-Methionine [extracellular space] → ADP [cytosol] + H+ [cytosol] + L-Methionine [cytosol] + Phosphate [cytosol] | several | - | LFDGHD_00351 or LFDGHD_00536 or LFDGHD_01020 or LFDGHD_03555 or LFDGHD_04755 | -
Magnesium transport in/out via permease (no H+) | Magnesium [cytosol] ⇌ Magnesium [extracellular space] | several | - | LFDGHD_01366 or LFDGHD_01954 or LFDGHD_03208 or LFDGHD_03439 or LFDGHD_03667 | -
Manganese transport via ABC system | ATP [cytosol] + H2O [cytosol] + Manganese [extracellular space] → ADP [cytosol] + H+ [cytosol] + Manganese [cytosol] + Phosphate [cytosol] | several | 3.6.3.35 | LFDGHD_01039 or LFDGHD_01045 | -
Manganese transport in via proton symport | H+ [extracellular space] + Manganese [extracellular space] → H+ [cytosol] + Manganese [cytosol] | several | - | LFDGHD_03416 | -
Molybdate transport via ABC system | ATP [cytosol] + H2O [cytosol] + Molybdate [extracellular space] → ADP [cytosol] + H+ [cytosol] + Molybdate [cytosol] + Phosphate [cytosol] | several | 3.6.3.29 | LFDGHD_01343 | -
Methanesulfonate transport via ABC system | ATP [cytosol] + H2O [cytosol] + Methanesulfonate [extracellular space] → ADP [cytosol] + H+ [cytosol] + Methanesulfonate [cytosol] + Phosphate [cytosol] | several | - | LFDGHD_03555 | -
Octadecenoate transport via proton symport | H+ [periplasm] + Octadecenoate (n-C18:1) [periplasm] → H+ [cytosol] + Octadecenoate (n-C18:1) [cytosol] | several | - | - | -
Phosphate transport via ABC system | ATP [cytosol] + H2O [cytosol] + Phosphate [extracellular space] → ADP [cytosol] + H+ [cytosol] + 2 Phosphate [cytosol] | several | 3.6.3.27 | LFDGHD_01338 | -
Inorganic diphosphatase (sodium translocation) | H2O [cytosol] + Sodium [cytosol] + Diphosphate [cytosol] → H+ [cytosol] + Sodium [extracellular space] + 2 Phosphate [cytosol] | several | - | LFDGHD_04842 | -
Propanoyl phosphate transport (transport mechanism unknown - evidence from biolog data) | Propanoyl phosphate [extracellular space] ⇌ Propanoyl phosphate [cytosol] | several | - | - | -
L-proline transport via ABC system | ATP [cytosol] + H2O [cytosol] + L-Proline [extracellular space] → ADP [cytosol] + H+ [cytosol] + Phosphate [cytosol] + L-Proline [cytosol] | several | - | LFDGHD_00351 or LFDGHD_00536 or LFDGHD_01531 or LFDGHD_03555 | -
Putrescine transport via ABC system | ATP [cytosol] + H2O [cytosol] + Putrescine [extracellular space] → ADP [cytosol] + H+ [cytosol] + Phosphate [cytosol] + Putrescine [cytosol] | several | 3.6.3.31 | LFDGHD_04263 or LFDGHD_04916 | -
Raffinose transport in via proton symport | H+ [extracellular space] + Raffinose [extracellular space] → H+ [cytosol] + Raffinose [cytosol] | several | - | - | -
L-rhamnose transport (ATP-dependent) | ATP [cytosol] + H2O [cytosol] + L-Rhamnose [extracellular space] → ADP [cytosol] + H+ [cytosol] + Phosphate [cytosol] + L-Rhamnose [cytosol] | several | - | LFDGHD_01829 | -
Tripeptide transport | ATP [cytosol] + H2O [cytosol] + Serine-glutamine-glycine tripeptide [extracellular space] → ADP [cytosol] + H+ [cytosol] + Phosphate [cytosol] + Serine-glutamine-glycine tripeptide [cytosol] | several | - | LFDGHD_01607 | -
Sulfate transport in via proton symport | H+ [extracellular space] + Sulfate [extracellular space] → H+ [cytosol] + Sulfate [cytosol] | several | - | LFDGHD_00918 | -
Spermidine transport via ABC system | ATP [cytosol] + H2O [cytosol] + Spermidine [extracellular space] → ADP [cytosol] + H+ [cytosol] + Phosphate [cytosol] + Spermidine [cytosol] | several | 3.6.3.31 | LFDGHD_04916 | -
STFRNAt | Staphyloferrin A [cytosol] → Staphyloferrin A [extracellular space] | several | - | - | -
Sulfate transport via ABC system | ATP [cytosol] + H2O [cytosol] + Sulfate [extracellular space] → ADP [cytosol] + H+ [cytosol] + Phosphate [cytosol] + Sulfate [cytosol] | several | 3.6.3.25 | LFDGHD_01343 or LFDGHD_03555 | -
Sulfur diffusion | Sulfur [extracellular space] ⇌ Sulfur [cytosol] | several | - | none (spontaneous) | -
Taurine transport via ABC system | ATP [cytosol] + H2O [cytosol] + Taurine [extracellular space] → ADP [cytosol] + H+ [cytosol] + Phosphate [cytosol] + Taurine [cytosol] | several | 3.6.3.36 | LFDGHD_03555 | -
Alpha,alpha'-Trehalose 6-phosphate transport (transport mechanism unknown - evidence from biolog data) | Alpha,alpha'-Trehalose 6-phosphate [extracellular space] ⇌ Alpha,alpha'-Trehalose 6-phosphate [cytosol] | several | - | - | -
Thiosulfate transport via ABC system | ATP [cytosol] + H2O [cytosol] + Thiosulfate [extracellular space] → ADP [cytosol] + H+ [cytosol] + Phosphate [cytosol] + Thiosulfate [cytosol] | several | 3.6.3.25 | LFDGHD_01343 | -
Tetracyline/H+ Antiport | H+ [extracellular space] + Tetracycline [cytosol] → H+ [cytosol] + Tetracycline [extracellular space] | several | - | LFDGHD_03636 | -
L-valine transport via ABC system | ATP [cytosol] + H2O [cytosol] + L-Valine [extracellular space] → ADP [cytosol] + H+ [cytosol] + Phosphate [cytosol] + L-Valine [cytosol] | several | - | LFDGHD_00351 or LFDGHD_00536 | -
Xylotriose ABC transport | ATP [cytosol] + H2O [cytosol] + Xylotriose [extracellular space] → ADP [cytosol] + H+ [cytosol] + Phosphate [cytosol] + Xylotriose [cytosol] | several | - | - | -
Oligo-xylan ABC transport | ATP [cytosol] + H2O [cytosol] + Xylan (4 backbone units, 1 glcur side chain) [extracellular space] → ADP [cytosol] + H+ [cytosol] + Phosphate [cytosol] + Xylan (4 backbone units, 1 glcur side chain) [cytosol] | several | - | LFDGHD_01829 | -
Xylobiose ABC transport | ATP [cytosol] + H2O [cytosol] + Xylobiose [extracellular space] → ADP [cytosol] + H+ [cytosol] + Phosphate [cytosol] + Xylobiose [cytosol] | several | - | - | -
D-xylose transport via ABC system | ATP [cytosol] + H2O [cytosol] + D-Xylose [extracellular space] → ADP [cytosol] + H+ [cytosol] + Phosphate [cytosol] + D-Xylose [cytosol] | several | - | LFDGHD_00845 or LFDGHD_01829 | -
D-xylose transport in via proton symport | H+ [extracellular space] + D-Xylose [extracellular space] → H+ [cytosol] + D-Xylose [cytosol] | several | - | LFDGHD_00556 or LFDGHD_03591 | -
Zinc transport via ABC system | ATP [cytosol] + H2O [cytosol] + Zinc [extracellular space] → ADP [cytosol] + H+ [cytosol] + Phosphate [cytosol] + Zinc [cytosol] | several | 3.6.3.5 | LFDGHD_01039 or LFDGHD_01531 or LFDGHD_04330 | -
Facilitated diffusion | Folate [extracellular space] → Folate [cytosol] | several | - | - | -
Acetoin transport via ABC system | R Acetoin [extracellular space] + ATP [cytosol] + H2O [cytosol] → R Acetoin [cytosol] + ADP [cytosol] + H+ [cytosol] + Phosphate [cytosol] | several | - | LFDGHD_02880 or (LFDGHD_02822 and LFDGHD_03058 and LFDGHD_04236) | -
Acetoin efflux  via ABC system | R Acetoin [cytosol] + ATP [cytosol] + H2O [cytosol] → R Acetoin [extracellular space] + ADP [cytosol] + H+ [cytosol] + Phosphate [cytosol] | several | - | LFDGHD_02822 and LFDGHD_03058 and LFDGHD_04236 | -
Cobalt (Co+2) transport via diffusion (extracellular to cytoplasm) | Co2+ [cytosol] ⇌ Co2+ [extracellular space] | several | - | LFDGHD_01366 or LFDGHD_01954 or LFDGHD_03667 | -
Cobalt transport via ABC system | ATP [cytosol] + Co2+ [extracellular space] + H2O [cytosol] → ADP [cytosol] + Co2+ [cytosol] + H+ [cytosol] + Phosphate [cytosol] | several | - | LFDGHD_01531 or LFDGHD_04816 | -
Copper transport via ABC system | ATP [cytosol] + Copper [extracellular space] + H2O [cytosol] → ADP [cytosol] + Copper [cytosol] + H+ [cytosol] + Phosphate [cytosol] | several | 3.6.3.4 | LFDGHD_01540 | -
Copper export via ATPase | ATP [cytosol] + Copper [cytosol] + H2O [cytosol] → ADP [cytosol] + Copper [extracellular space] + H+ [cytosol] + Phosphate [cytosol] | several | 3.6.3.4 | LFDGHD_01540 or LFDGHD_04859 or (LFDGHD_01540 and LFDGHD_04859) | -
Nickel transport via ABC system | ATP [cytosol] + H2O [cytosol] + Nickel [extracellular space] → ADP [cytosol] + H+ [cytosol] + Nickel [cytosol] + Phosphate [cytosol] | several | 3.6.3.24 | LFDGHD_04755 | -
Nickel transport in/out via permease(noH+) | Nickel [cytosol] ⇌ Nickel [extracellular space] | several | - | LFDGHD_01954 | -
D-ribose transport via ABC system | ATP [cytosol] + H2O [cytosol] + D-Ribose [extracellular space] → ADP [cytosol] + H+ [cytosol] + Phosphate [cytosol] + D-Ribose [cytosol] | several | 3.6.3.17 | LFDGHD_00351 or LFDGHD_01531 or (LFDGHD_03100 and LFDGHD_03755) | -
D ribose transport out via ABC system | ATP [cytosol] + H2O [cytosol] + D-Ribose [cytosol] → ADP [cytosol] + H+ [cytosol] + Phosphate [cytosol] + D-Ribose [extracellular space] | several | - | LFDGHD_03100 and LFDGHD_03755 | -

Subsystem: Transport